# Glycerophospholipid metabolism - Thermococcus sp. 4557
KEGG pathway the00564
Organism: Thermococcus sp. 4557 (Prokaryotes > Archaea > Methanobacteriota > Thermococcus)
The steps and any description are KEGG's general ones. This genome's genes are matched to them by orthology.
Class: Metabolism > Lipid metabolism

[Reactions]
* sn-Glycero-3-phosphocholine => sn-Glycerol 3-phosphate + Choline. sn-Glycero-3-phosphocholine + H2O <=> Choline + sn-Glycerol 3-phosphate (R01030, EC 3.1.4.46). Catalysed by glycerophosphoryl diester phosphodiesterase: GQS_03860, GQS_03865.
* Glycerone phosphate => sn-Glycerol 1-phosphate. sn-Glycerol 1-phosphate + NAD+ <=> Glycerone phosphate + NADH + H+ (R05679, EC 1.1.1.261). Catalysed by glycerol-1-phosphate dehydrogenase [NAD(P)+]: egsA (GQS_10330).
* sn-Glycerol 1-phosphate => 3-(O-Geranylgeranyl)-sn-glycerol 1-phosphate. Geranylgeranyl diphosphate + sn-Glycerol 1-phosphate <=> Diphosphate + 3-(O-Geranylgeranyl)-sn-glycerol 1-phosphate (R04158, EC 2.5.1.41). Catalysed by phosphoglycerol geranylgeranyltransferase: GQS_10240.
* 3-(O-Geranylgeranyl)-sn-glycerol 1-phosphate => 2,3-Bis-(O-geranylgeranyl)-sn-glycerol 1-phosphate. Geranylgeranyl diphosphate + 3-(O-Geranylgeranyl)-sn-glycerol 1-phosphate <=> Diphosphate + 2,3-Bis-(O-geranylgeranyl)-sn-glycerol 1-phosphate (R04520, EC 2.5.1.42). Catalysed by geranylgeranylglycerol-phosphate geranylgeranyltransferase: ubiA (GQS_05375).
* 2,3-Bis-(O-geranylgeranyl)-sn-glycerol 1-phosphate => CDP-2,3-bis-(O-geranylgeranyl)-sn-glycerol. CTP + 2,3-Bis-(O-geranylgeranyl)-sn-glycerol 1-phosphate <=> Diphosphate + CDP-2,3-bis-(O-geranylgeranyl)-sn-glycerol (R08966, EC 2.7.7.67). Catalysed by CDP-2,3-bis-(O-geranylgeranyl)-sn-glycerol synthase: GQS_07300.
* 2,3-Bis-(O-geranylgeranyl)-sn-glycerol 1-phosphate => 2,3-Bis-(O-phytanyl)-sn-glycerol 1-phosphate. 2,3-Bis-(O-phytanyl)-sn-glycerol 1-phosphate + 8 NAD+ <=> 2,3-Bis-(O-geranylgeranyl)-sn-glycerol 1-phosphate + 8 NADH + 8 H+ (R10325, EC 1.3.1.101). Catalysed by digeranylgeranylglycerophospholipid reductase: GQS_03690.
* 2,3-Bis-(O-geranylgeranyl)-sn-glycerol 1-phosphate => 2,3-Bis-(O-phytanyl)-sn-glycerol 1-phosphate. 2,3-Bis-(O-phytanyl)-sn-glycerol 1-phosphate + 8 NADP+ <=> 2,3-Bis-(O-geranylgeranyl)-sn-glycerol 1-phosphate + 8 NADPH + 8 H+ (R10326, EC 1.3.1.101). Catalysed by digeranylgeranylglycerophospholipid reductase: GQS_03690.
* 2,3-Bis-(O-geranylgeranyl)-sn-glycerol 1-phosphate => 2,3-Bis-(O-phytanyl)-sn-glycerol 1-phosphate. 2,3-Bis-(O-phytanyl)-sn-glycerol 1-phosphate + Acceptor <=> 2,3-Bis-(O-geranylgeranyl)-sn-glycerol 1-phosphate + Reduced acceptor (R10331, EC 1.3.7.11). Catalysed by digeranylgeranylglycerophospholipid reductase: GQS_03690.
* Glycerone phosphate => sn-Glycerol 1-phosphate. sn-Glycerol 1-phosphate + NADP+ <=> Glycerone phosphate + NADPH + H+ (R05680, EC 1.1.1.261). Catalysed by glycerol-1-phosphate dehydrogenase [NAD(P)+]: egsA.
* sn-Glycerol 3-phosphate <=> Glycerone phosphate. sn-Glycerol 3-phosphate + FAD <=> Glycerone phosphate + FADH2 (R00848, EC 1.1.5.3). Catalysed by glycerol-3-phosphate dehydrogenase: GQS_01390, GQS_03875.
* sn-Glycero-3-phosphoethanolamine => Ethanolamine + sn-Glycerol 3-phosphate. sn-Glycero-3-phosphoethanolamine + H2O <=> Ethanolamine + sn-Glycerol 3-phosphate (R01470, EC 3.1.4.46). Catalysed by glycerophosphoryl diester phosphodiesterase: GQS_03860, GQS_03865.
